1496.897.PATRIC.KEGGprot.bhi (csbl/cdifficile_diet_interactions): Folate biosynthesis
Organism: an organism or community that the file does not name
12 reactions and 17 genes.
The model file names no subsystems; reactions are grouped by the subsystem or pathway that their identifiers have in BiGG, VMH, KEGG or MetaCyc, so a group may be only a fragment of its pathway.
The model names genes by KEGG entries, such as csep:CP523_15675. These are probably homologs, not this organism's own genes.

1. Molybdenum Cofactor Biosynthesis Protein 1, EC 4.1.99.18
   H2O + GTP => 8-amino-2,12,12-trihydroxy-4,4a,5a,6,9,10,11,11a,12,12a-decahydro-[1,3,2]dioxaphosphinino[4',5':5,6]pyrano[3,2-g]pteridine 2-oxide + PPi + H+  (cytosol)
   Genes: csep:CP523_15675 or cdf:CD630_17130 or mev:Metev_1605

2. Gtp 8,9-Hydrolase, EC 3.5.4.16
   H2O + GTP => Formamidopyrimidine nucleoside triphosphate + H+  (cytosol)
   Genes: ccoc:CCON33237_0885 or cdf:CD630_14490 or fva:FV113G1_34140

3. Formamidopyrimidine Nucleoside Triphosphate Amidohydrolase, EC 3.5.4.16
   H2O + Formamidopyrimidine nucleoside triphosphate <=> 2,5-Diaminopyrimidine nucleoside triphosphate + Formate + H+  (cytosol)
   Genes: ccoc:CCON33237_0885 or cdf:CD630_14490 or fva:FV113G1_34140

4. 2,5-Diaminopyrimidine Nucleoside Triphosphate Mutase, EC 3.5.4.16
   2,5-Diaminopyrimidine nucleoside triphosphate <=> 2,5-Diamino-6-(5'-triphosphoryl-3',4'-trihydroxy-2'-oxopentyl)- amino-4-oxopyrimidine  (cytosol)
   Genes: ccoc:CCON33237_0885 or cdf:CD630_14490 or fva:FV113G1_34140

5. 2-Amino-4-Hydroxy-6-(Erythro-1,2,3-Trihydroxypropyl) Dihydropteridine Triphosphate Hydrolase, EC 3.5.4.16
   2,5-Diamino-6-(5'-triphosphoryl-3',4'-trihydroxy-2'-oxopentyl)- amino-4-oxopyrimidine => 7,8-Dihydroneopterin 3'-triphosphate + H2O  (cytosol)
   Genes: ccoc:CCON33237_0885 or cdf:CD630_14490 or fva:FV113G1_34140

6. 2-Amino-4-Hydroxy-6-(Erythro-1,2,3-Trihydroxypropyl) Dihydropteridine Triphosphate Phosphohydrolase (Alkaline Optimum), EC 3.1.3.1
   3 H2O + 7,8-Dihydroneopterin 3'-triphosphate => 3 Phosphate + 2 H+ + Dihydroneopterin  (cytosol)
   Genes: llm:llmg_1854 or pmo:Pmob_1448

7. Dihydroneopterin Aldolase, EC 4.1.2.25
   Dihydroneopterin <=> 6-hydroxymethyl dihydropterin + Glycolaldehyde  (cytosol)
   Genes: cdc:CD196_1323

8. 2-amino-4-hydroxy-6-hydroxymethyldihydropteridine diphosphokinase, EC 2.7.6.3
   ATP + 6-hydroxymethyl dihydropterin <=> AMP + 2 H+ + 2-Amino-4-hydroxy-6-hydroxymethyl-7-8-dihydropteridinediphosphate  (cytosol)
   Genes: cdf:CD630_14520

9. (2-amino-4-hydroxy-7,8-dihydropteridin-6-yl)methyl-diphosphate:4-aminobenzoate 2-amino-4-hydroxydihydropteridine-6-methenyltransferase, EC 2.5.1.15
   ABEE + 2-Amino-4-hydroxy-6-hydroxymethyl-7-8-dihydropteridinediphosphate => Dihydropteroate + PPi  (cytosol)
   Genes: pdc:CDIF630_01614

10. 7,8-dihydrofolate synthetase, EC 6.3.2.12, 6.3.2.17
   ATP + L-Glutamate + Dihydropteroate => Dihydrofolate + ADP + Phosphate + H+  (cytosol)
   Genes: cdf:CD630_32530 or erm:EYR00_09860

11. Aminodeoxychorismate Synthase, EC 2.6.1.85
   L-Glutamine + Chorismate <=> ADC + L-Glutamate  (cytosol)
   Genes: cdf:CD630_14450 or cdc:CD196_1318

12. Aminodeoxychorismate Lyase, EC 4.1.3.38
   ADC => Pyruvate + H+ + ABEE  (cytosol)
   Genes: cst:CLOST_1762 or cdf:CD630_14470

Genes: pdc:CDIF630_01614, csep:CP523_15675, cdf:CD630_17130, mev:Metev_1605, ccoc:CCON33237_0885, cdf:CD630_14490, fva:FV113G1_34140, cdf:CD630_32530, erm:EYR00_09860, cdf:CD630_14450, cdc:CD196_1318, cst:CLOST_1762, cdf:CD630_14470, cdc:CD196_1323, llm:llmg_1854, pmo:Pmob_1448, cdf:CD630_14520